One subsystem of AGORA2 Helicobacter pylori Hp P 62, a genome-scale metabolic model of Helicobacter pylori Hp P 62, version 2.01: 126 reactions and 104 genes.
Reactions are grouped by the subsystem they have in other AGORA2 strains.

- ATP + Water => ADP + proton + hydrogenphosphate in the cytoplasm. Demand for ATP, Cytosolic, no gene assigned. MetaNetX MNXR892.
- => DNA replication in the cytoplasm. DNA replication, encoded by (WP_000601605.1 or AYS71_RS00095) and unknown gene and AYS71_RS02575 and AYS71_RS03420 and (WP_001182015.1 or AYS71_RS02860) and unknown gene and AYS71_RS07270 and unknown gene and (WP_000482441.1 or AYS71_RS06175) and unknown gene and AYS71_RS03905 and AYS71_RS06920 and (WP_000277558.1 or WP_000681444.1 or AYS71_RS00635 or AYS71_RS05305) and unknown genes and (AYS71_RS03830 or WP_001151001.1) and AYS71_RS02855 and unknown genes.
- => Protein biosynthesis in the cytoplasm. Protein biosynthesis, encoded by AYS71_RS06440 and AYS71_RS06540 and AYS71_RS07470 and AYS71_RS02020 and AYS71_RS03155 and AYS71_RS06485 and AYS71_RS05910 and AYS71_RS05260 and AYS71_RS02250 and AYS71_RS06510 and AYS71_RS00465 and AYS71_RS06530 and AYS71_RS06520 and AYS71_RS03430 and AYS71_RS06555 and AYS71_RS06220 and AYS71_RS00670 and AYS71_RS02730 and AYS71_RS06420 and AYS71_RS02655 and AYS71_RS07760 and AYS71_RS05675 and AYS71_RS05905 and AYS71_RS01605 and unknown gene and AYS71_RS06545 and AYS71_RS06535 and AYS71_RS01500 and AYS71_RS06475 and AYS71_RS06480 and AYS71_RS06505 and AYS71_RS06445 and AYS71_RS00935 and AYS71_RS06170 and (WP_001223521.1 or AYS71_RS05620) and AYS71_RS02650 and AYS71_RS06490 and AYS71_RS02915 and AYS71_RS01010 and AYS71_RS01495 and AYS71_RS06465 and AYS71_RS05890 and AYS71_RS05885 and AYS71_RS07165 and AYS71_RS02810 and AYS71_RS00675 and unknown gene and AYS71_RS03105 and unknown gene and AYS71_RS06145 and AYS71_RS06470 and AYS71_RS03645 and AYS71_RS06430 and AYS71_RS06180 and AYS71_RS06560 and AYS71_RS05190 and AYS71_RS00430 and AYS71_RS06525 and AYS71_RS05665 and AYS71_RS00460 and AYS71_RS05645 and AYS71_RS05915 and AYS71_RS05940 and AYS71_RS07335 and AYS71_RS04765 and AYS71_RS06435 and (AYS71_RS03955 or WP_000561633.1) and AYS71_RS06515 and AYS71_RS05865 and AYS71_RS04505 and AYS71_RS06500 and AYS71_RS06550 and AYS71_RS07725 and AYS71_RS04200 and AYS71_RS05245 and AYS71_RS00660 and AYS71_RS06495.
- => RNA transcription in the cytoplasm. RNA transcription, encoded by AYS71_RS05650 and unknown genes and AYS71_RS06990 and (AYS71_RS07330 or WP_001112506.1) and unknown gene and AYS71_RS05895 and unknown gene and AYS71_RS06425 and AYS71_RS05895 and (AYS71_RS03665 or WP_001904871.1) and unknown gene and (WP_000725852.1 or AYS71_RS00490).
Boundary reactions, cytoplasm, leaves the system: 4-Hydroxy-benzyl alcohol; 5-deoxyribose; 5-Methylthio-D-ribose; S-Adenosyl-4-methylthio-2-oxobutanoate; Sodium; Biotin; 5-Deoxyadenosine; L-homocysteine; KDO(2)-lipid IV(A) with laurate.
Boundary reactions, cytoplasm, both ways: 4,5-dihydroxy-2,3-pentanedione; Produced biomass; Sulfur.
Boundary reactions, extracellular, both ways: 7-Aminoclonazepam; chenodeoxycholate; Acetate; Acetoacetate; Adenine; Adenosylcobalamin; 2-Oxoglutarate; L-alanine; L-alanyl-L-aspartate; L-alanyl-L-glutamine; L-alanyl-L-glutamate; L-alanylglycine; L-alanyl-L-histidine; L-alanyl-L-leucine; L-alanyl-L-threonine; 7-Amino Nitrozepam; L-arginine; L-asparagine; L-aspartate; Biotin; Butyrate; benzoate; Benzamide; calcium(2+); L-cysteinylglycine; Chloramphenicol; Cholate; Chloride; Carbon dioxide; Co2+; Cu2+; L-cysteine; Clonazepam; deoxycholic acid; laurate; glycochenodeoxycholate; Fe2+; Fe3+; Folate; Fumarate; D-Galactose; glycocholate; D-glucose; D-gluconate; L-glutamine; L-glutamate; Glycine; Glycyl-L-asparagine; Glycyl-L-aspartate; glycine betaine; Gly-Cys; Glycyl-L-glutamine; Glycyl-L-glutamate; Glycylleucine; Glycyl-L-methionine; Glycylphenylalanine; Glycylproline; Glycyl-L-tyrosine; proton; Water; Hydrogen sulfide; L-histidine; Hypoxanthine; L-isoleucine; potassium; L-lactate; L-leucine; L-lysine; L-malate; D-Methionine; L-methionine; L-methionyl-L-alanine; L-methionine-R-sulfoxide; L-Methionine Sulfoxide; magnesium; Mn2+; Menaquinone 8; Sodium; Nicotinamide; Nitrosochloramphenicol; Ammonium; nickel; Nitrite; Nitrazepam, Benzalin, Neozepam; O2; L-phenylalanine; Protoheme; hydrogenphosphate; Pimelate; (R)-Pantothenate; Diphosphate; L-proline; Putrescine; Pyridoxine; Pyruvate; Riboflavin; L-serine; sulfate; Spermidine; Succinate; Taurine; taurocholate; taurochenodeoxycholate; Taurodeoxycholic acid; Thiamin; Thymidine; tetradecanoate (n-C14:0); Urea; L-valine; Zinc.

Subsystem: Exchange/demand reaction